Glycolysis in Saccharomyces cerevisiae S288C
Subsystem of The Consensus Genome-Scale Metabolic Model of Yeast (hongzhonglu/Unified_Yeast_GEMs_Database), a genome-scale metabolic model of Saccharomyces cerevisiae S288C. It holds 71 reactions and 45 genes.

reaction | equation | compartment | EC | gene rule | PMID
3-methyl-2-oxobutanoate decarboxylase | 3-methyl-2-oxobutanoate + H+ -> carbon dioxide + isobutyraldehyde | cytoplasm | 4.1.1.-, 4.1.1.1, 4.1.1.43, 4.1.1.74 | THI3 [YDL080C] | -
aldehyde dehydrogenase (isobutyl alcohol, NAD) | H+ + isobutyraldehyde + NADH -> isobutanol + NAD | cytoplasm | 1.1.1.-, 1.1.1.1, 1.1.1.284 | ADH3 [YMR083W] or SFA1 [YDL168W] | -
aldehyde dehydrogenase (isobutyl alcohol, NADP) | H+ + isobutyraldehyde + NADPH -> isobutanol + NADP(+) | cytoplasm | 1.1.1.2 | ADH7 [YCR105W] or yHMPu5000035047_Barnettozyma_pratensis@Seq_382 or Candida_versatilis@Seq_1302 | -
aldehyde dehydrogenase (acetaldehyde, NADP) | acetaldehyde + H2O + NADP(+) -> acetate + 2 H+ + NADPH | cytoplasm | 1.2.1.4 | ALD5 [YER073W] | -
acetyl-CoA synthetase | acetate + ATP + coenzyme A -> acetyl-CoA + AMP + diphosphate | cytoplasm | 6.2.1.1 | ACS1 [YAL054C] | -
aldehyde dehydrogenase (indole-3-acetaldehyde, NADP) | H2O + indol-3-ylacetaldehyde + NADP(+) -> 2 H+ + indole-3-acetate + NADPH | cytoplasm | 1.2.1.4 | ALD5 [YER073W] | -
3-methyl-2-oxopentanoate decarboxylase | (S)-3-methyl-2-oxopentanoate + H+ -> 2-methylbutanal + carbon dioxide | cytoplasm | 4.1.1.-, 4.1.1.1, 4.1.1.43, 4.1.1.74 | THI3 [YDL080C] | -
aldehyde dehydrogenase (2-methylbutanol, NAD) | 2-methylbutanal + H+ + NADH -> 2-methylbutanol + NAD | cytoplasm | 1.1.1.-, 1.1.1.1, 1.1.1.284 | ADH3 [YMR083W] or SFA1 [YDL168W] | -
aldehyde dehydrogenase (2-methylbutanol, NADP) | 2-methylbutanal + H+ + NADPH -> 2-methylbutanol + NADP(+) | cytoplasm | 1.1.1.-, 1.1.1.2 | ADH7 [YCR105W] or GCY1 [YOR120W] | -
4-methyl-2-oxopentanoate decarboxylase | 4-methyl-2-oxopentanoate + H+ -> 3-methylbutanal + carbon dioxide | cytoplasm | 4.1.1.- | THI3 [YDL080C] | -
aldehyde dehydrogenase (isoamyl alcohol, NAD) | 3-methylbutanal + H+ + NADH -> isoamylol + NAD | cytoplasm | 1.1.1.-, 1.1.1.1, 1.1.1.284 | ADH3 [YMR083W] or SFA1 [YDL168W] | -
aldehyde dehydrogenase (isoamyl alcohol, NADP) | 3-methylbutanal + H+ + NADPH -> isoamylol + NADP(+) | cytoplasm | 1.1.1.2 | ADH7 [YCR105W] | -
acetyl-CoA synthetase nuclear | acetate + ATP + coenzyme A -> acetyl-CoA + AMP + diphosphate | nucleus | 6.2.1.1 | ACS1 [YAL054C] | -
mitochondrial alcohol dehydrogenase | acetaldehyde + H+ + NADH -> ethanol + NAD | mitochondrion | 1.1.1.1 | ADH4 [YGL256W] or ADH3 [YMR083W] | -
aldehyde dehydrogenase (2-methylbutanol, NAD) | 2-methylbutanal + H+ + NADH -> 2-methylbutanol + NAD | mitochondrion | 1.1.1.1 | ADH4 [YGL256W] or ADH3 [YMR083W] | -
aldehyde dehydrogenase (2-phenylethanol, NAD) | H+ + NADH + phenylacetaldehyde -> 2-phenylethanol + NAD | cytoplasm | 1.1.1.-, 1.1.1.1, 1.1.1.284 | ADH3 [YMR083W] or SFA1 [YDL168W] | -
aldehyde dehydrogenase (2-phenylethanol, NAD) | H+ + NADH + phenylacetaldehyde -> 2-phenylethanol + NAD | mitochondrion | 1.1.1.1 | ADH4 [YGL256W] or ADH3 [YMR083W] | -
aldehyde dehydrogenase (2-phenylethanol, NADP) | H+ + NADPH + phenylacetaldehyde -> 2-phenylethanol + NADP(+) | cytoplasm | 1.1.1.2 | ADH7 [YCR105W] | -
aldehyde dehydrogenase (3-aminopropanal, NAD) | 3-aminopropanal + H2O + NAD -> beta-alanine + 2 H+ + NADH | cytoplasm | 1.2.1.3 | HFD1 [YMR110C] or ALD2 [YMR170C] or Schizosaccharomyces_pombe@Seq_1059 | -
aldehyde dehydrogenase (acetylaldehyde, NAD) | acetaldehyde + H2O + NAD -> acetate + 2 H+ + NADH | mitochondrion | 1.2.1.5 | ALD5 [YER073W] | -
acetyl-CoA synthetase | acetate + ATP + coenzyme A -> acetyl-CoA + AMP + diphosphate | mitochondrion | 6.2.1.1 | ACS1 [YAL054C] | -
aldehyde dehydrogenase (acetylaldehyde, NADP) | acetaldehyde + H2O + NADP(+) -> acetate + 2 H+ + NADPH | mitochondrion | 1.2.1.5 | ALD5 [YER073W] | -
aldehyde dehydrogenase (indole-3-acetaldehyde, NAD) | H2O + indol-3-ylacetaldehyde + NAD -> 2 H+ + indole-3-acetate + NADH | mitochondrion | 1.2.1.5 | ALD5 [YER073W] | -
aldehyde dehydrogenase (indole-3-acetaldehyde, NADP) | H2O + indol-3-ylacetaldehyde + NADP(+) -> 2 H+ + indole-3-acetate + NADPH | mitochondrion | 1.2.1.5 | ALD5 [YER073W] | -
aldehyde dehydrogenase (isoamyl alcohol, NAD) | 3-methylbutanal + H+ + NADH -> isoamylol + NAD | mitochondrion | 1.1.1.1 | ADH4 [YGL256W] or ADH3 [YMR083W] | -
aldehyde dehydrogenase (isobutyl alcohol, NAD) | H+ + isobutyraldehyde + NADH -> isobutanol + NAD | mitochondrion | 1.1.1.1 | ADH4 [YGL256W] or ADH3 [YMR083W] | -
aldehyde dehydrogenase (phenylacetaldehyde, NAD) | H2O + NAD + phenylacetaldehyde -> 2 H+ + NADH + phenylacetic acid | cytoplasm | 1.2.1.3 | ALD2 [YMR170C] or yHMPu5000035268_Wickerhamomyces_hampshirensis@Seq_4803 or Stagonospora_nodorum@Seq_5750 or yHMPu5000034952_Citeromyces_siamensis@Seq_7735 | -
aldehyde dehydrogenase (tryptophol, NAD) | H+ + indol-3-ylacetaldehyde + NADH -> NAD + tryptophol | mitochondrion | 1.1.1.1 | ADH4 [YGL256W] or ADH3 [YMR083W] | -
Aminobutyraldehyde dehydrogenase | 4-aminobutanal + H2O + NAD -> gamma-aminobutyrate + 2 H+ + NADH | mitochondrion | 1.2.1.5 | ALD5 [YER073W] | -
D-fructose 1-phosphate D-glyceraldehyde-3-phosphate-lyase | D-fructose 1-phosphate <-> D-glyceraldehyde + dihydroxyacetone phosphate | cytoplasm | 4.1.2.13 | FBA1 [YKL060C] | -
fructose-bisphosphate aldolase | D-fructose 1,6-bisphosphate <-> dihydroxyacetone phosphate + glyceraldehyde 3-phosphate | cytoplasm | 4.1.2.13 | FBA1 [YKL060C] | -
sedoheptulose 1,7-bisphosphate D-glyceraldehyde-3-phosphate-lyase | sedoheptulose 1,7-bisphosphate <-> D-erythrose 4-phosphate + dihydroxyacetone phosphate | cytoplasm | 4.1.2.13 | FBA1 [YKL060C] | -
triose-phosphate isomerase | dihydroxyacetone phosphate <-> glyceraldehyde 3-phosphate | cytoplasm | 5.3.1.1 | TPI1 [YDR050C] | -
glyceraldehyde-3-phosphate dehydrogenase | glyceraldehyde 3-phosphate + NAD + phosphate <-> 1,3-bisphospho-D-glycerate + H+ + NADH | cytoplasm | 1.2.1.12 | TDH2 [YJR009C] | -
diphosphoglyceromutase | 1,3-bisphospho-D-glycerate <-> 2,3-bisphospho-D-glyceric acid + H+ | cytoplasm | 5.4.2.11 | GPM1 [YKL152C] | -
phosphoglycerate kinase | 1,3-bisphospho-D-glycerate + ADP <-> 3-phosphonato-D-glycerate(3-) + ATP | cytoplasm | 2.7.2.3 | PGK1 [YCR012W] | -
phosphoglycerate mutase | 3-phosphonato-D-glycerate(3-) <-> 2-phospho-D-glyceric acid | cytoplasm | 5.4.2.11 | YOR283W or GPM1 [YKL152C] | -
enolase | 2-phospho-D-glyceric acid <-> H2O + phosphoenolpyruvate | cytoplasm | 4.2.1.11 | ERR2 [YPL281C] | -
pyruvate kinase | ADP + H+ + phosphoenolpyruvate -> ATP + pyruvate | cytoplasm | 2.7.1.40 | PYK2 [YOR347C] | -
pyruvate decarboxylase | H+ + pyruvate -> acetaldehyde + carbon dioxide | cytoplasm | 4.1.1.-, 4.1.1.1, 4.1.1.43, 4.1.1.74 | THI3 [YDL080C] | -
acetaldehyde condensation | 2 acetaldehyde -> (R)-acetoin | cytoplasm | 4.1.1.-, 4.1.1.1, 4.1.1.43, 4.1.1.74 | THI3 [YDL080C] | -
pyruvate decarboxylase (acetoin-forming) | acetaldehyde + H+ + pyruvate -> (R)-acetoin + carbon dioxide | cytoplasm | 4.1.1.-, 4.1.1.1, 4.1.1.43, 4.1.1.74 | THI3 [YDL080C] | -
alcohol dehydrogenase, (acetaldehyde to ethanol) | acetaldehyde + H+ + NADH -> ethanol + NAD | cytoplasm | 1.1.1.1 | ADH3 [YMR083W] | -
alcohol dehydrogenase (ethanol to acetaldehyde) | ethanol + NAD -> acetaldehyde + H+ + NADH | cytoplasm | 1.1.1.1 | ADH3 [YMR083W] | -
acetaldehyde dehydrogenase | acetaldehyde + H2O + NAD -> acetate + H+ + NADH | cytoplasm | 1.2.1.3 | HFD1 [YMR110C] or ALD2 [YMR170C] or ALD5 [YER073W] | -
formaldehyde dehydrogenase | formaldehyde + glutathione + NAD -> H+ + NADH + S-formylglutathione | cytoplasm | 1.1.1.-, 1.1.1.1, 1.1.1.284 | SFA1 [YDL168W] | -
glycine cleavage system | L-glycine + NAD + THF -> 5,10-methylenetetrahydrofolate + ammonium + carbon dioxide + NADH | mitochondrion | 1.4.4.2, 1.8.1.4, 2.1.2.10 | GCV3 [YAL044C] and GCV1 [YDR019C] and LPD1 [YFL018C] and GCV2 [YMR189W] | -
hexokinase (D-fructose:ATP) | ATP + D-fructose -> ADP + D-fructose 6-phosphate + H+ | cytoplasm | 2.7.1.1 | NGK1 [YLR446W] or HXK2 [YGL253W] | -
glucose-6-phosphate isomerase | D-glucose 6-phosphate <-> D-fructose 6-phosphate | cytoplasm | 5.3.1.9 | PGI1 [YBR196C] | -
phosphofructokinase | ATP + D-fructose 6-phosphate -> ADP + D-fructose 1,6-bisphosphate + H+ | cytoplasm | 2.7.1.11 | PFK1 [YGR240C] | -
fructose-bisphosphatase | D-fructose 1,6-bisphosphate + H2O -> D-fructose 6-phosphate + phosphate | cytoplasm | 3.1.3.11 | FBP1 [YLR377C] | -
hexokinase (D-glucose:ATP) | ATP + D-glucose -> ADP + D-glucose 6-phosphate + H+ | cytoplasm | 2.7.1.1, 2.7.1.2 | NGK1 [YLR446W] or EMI2 [YDR516C] or HXK2 [YGL253W] | -
phosphoglucomutase | D-glucose 6-phosphate <-> D-glucose 1-phosphate | cytoplasm | 5.4.2.2 | PGM1 [YKL127W] | -
hexokinase (D-mannose:ATP) | ATP + D-mannose -> ADP + D-mannose 6-phosphate + H+ | cytoplasm | 2.7.1.1 | NGK1 [YLR446W] or HXK2 [YGL253W] | -
indole-3-pyruvate decarboxylase | H+ + indole-3-pyruvate -> carbon dioxide + indol-3-ylacetaldehyde | cytoplasm | 4.1.1.-, 4.1.1.1, 4.1.1.43, 4.1.1.74 | THI3 [YDL080C] | -
aldehyde dehydrogenase (tryptophol, NAD) | H+ + indol-3-ylacetaldehyde + NADH -> NAD + tryptophol | cytoplasm | 1.1.1.-, 1.1.1.1, 1.1.1.284 | ADH3 [YMR083W] or SFA1 [YDL168W] | -
phosphoenolpyruvate carboxykinase | ATP + oxaloacetate -> ADP + carbon dioxide + phosphoenolpyruvate | cytoplasm | 4.1.1.49 | PCK1 [YKR097W] | -
phosphopentomutase | alpha-D-ribose 1-phosphate(2-) <-> ribose-5-phosphate | cytoplasm | 5.4.2.2, 5.4.2.7 | PGM1 [YKL127W] or PRM15 [YMR278W] | -
pyruvate dehydrogenase | coenzyme A + NAD + pyruvate -> acetyl-CoA + carbon dioxide + NADH | mitochondrion | 1.2.4.1, 1.8.1.4, 2.3.1.12 | PDB1 [YBR221C] and PDA1 [YER178W] and LPD1 [YFL018C] and PDX1 [YGR193C] and LAT1 [YNL071W] | -
tetrahydrofolate aminomethyltransferase | 5,10-methenyl-THF + H2O -> 5-formyltetrahydrofolic acid + H+ | mitochondrion | 1.4.4.2, 1.8.1.4, 2.1.2.10 | GCV3 [YAL044C] and GCV1 [YDR019C] and LPD1 [YFL018C] and GCV2 [YMR189W] | -
UDPglucose 4-epimerase | UDP-D-glucose <-> UDP-D-galactose | cytoplasm | 5.1.3.2, 5.1.3.3 | GAL10 [YBR019C] | -
glycine-cleavage complex (lipoamide) | H+ + L-glycine + lipoamide -> carbon dioxide + S(8)-aminomethyldihydrolipoamide | mitochondrion | 1.4.4.2, 1.8.1.4, 2.1.2.10 | GCV3 [YAL044C] and GCV1 [YDR019C] and LPD1 [YFL018C] and GCV2 [YMR189W] | -
glycine-cleavage system (lipoamide) | S(8)-aminomethyldihydrolipoamide + THF -> 5,10-methylenetetrahydrofolate + ammonium + dihydrolipoamide | mitochondrion | 1.4.4.2, 1.8.1.4, 2.1.2.10 | GCV3 [YAL044C] and GCV1 [YDR019C] and LPD1 [YFL018C] and GCV2 [YMR189W] | -
glycine-cleavage complex (lipoamide) | dihydrolipoamide + NAD -> H+ + lipoamide + NADH | mitochondrion | 1.2.4.2, 1.4.4.2, 1.8.1.4, 2.1.2.10, 2.3.1.61 | (GCV3 [YAL044C] and GCV1 [YDR019C] and LPD1 [YFL018C] and GCV2 [YMR189W]) or (KGD2 [YDR148C] and LPD1 [YFL018C] and KGD1 [YIL125W]) | -
oxoglutarate dehydrogenase (lipoamide) | 2-oxoglutarate + H+ + lipoamide -> carbon dioxide + S(8)-succinyldihydrolipoamide | mitochondrion | 1.2.4.2, 1.8.1.4, 2.3.1.61 | KGD2 [YDR148C] and LPD1 [YFL018C] and KGD1 [YIL125W] | -
oxoglutarate dehydrogenase (dihydrolipoamide S-succinyltransferase) | coenzyme A + S(8)-succinyldihydrolipoamide -> dihydrolipoamide + succinyl-CoA | mitochondrion | 1.2.4.2, 1.8.1.4, 2.3.1.61 | KGD2 [YDR148C] and LPD1 [YFL018C] and KGD1 [YIL125W] | -
glycine-cleavage complex (lipoylprotein) | H+ + L-glycine + lipoylprotein -> carbon dioxide + S(8)-aminomethyldihydrolipoylprotein | mitochondrion | 1.4.4.2, 1.8.1.4, 2.1.2.10 | GCV3 [YAL044C] and GCV1 [YDR019C] and LPD1 [YFL018C] and GCV2 [YMR189W] | -
glycine-cleavage complex (lipoylprotein) | S(8)-aminomethyldihydrolipoylprotein + THF -> 5,10-methylenetetrahydrofolate + ammonium + dihydrolipoylprotein | mitochondrion | 1.4.4.2, 1.8.1.4, 2.1.2.10 | GCV3 [YAL044C] and GCV1 [YDR019C] and LPD1 [YFL018C] and GCV2 [YMR189W] | -
glycine-cleavage complex (lipoylprotein) | dihydrolipoylprotein + NAD -> H+ + lipoylprotein + NADH | mitochondrion | 1.4.4.2, 1.8.1.4, 2.1.2.10 | GCV3 [YAL044C] and GCV1 [YDR019C] and LPD1 [YFL018C] and GCV2 [YMR189W] | -
phosphofructokinase (s7p) | ATP + sedoheptulose 7-phosphate -> ADP + H+ + sedoheptulose 1,7-bisphosphate | cytoplasm | 2.7.1.11 | PFK1 [YGR240C] | -
sedoheptulose bisphosphatase | sedoheptulose 1,7-bisphosphate -> phosphate + sedoheptulose 7-phosphate | cytoplasm | 3.1.3.37 | SHB17 [YKR043C] | -